One subsystem of AGORA2 Helicobacter pylori UM018, a genome-scale metabolic model of Helicobacter pylori UM018, version 2.01: 10 reactions and 12 genes.
Reactions are grouped by the subsystem they have in other AGORA2 strains.

- D-Erythrose 4-phosphate + H2O + Phosphoenolpyruvate => 2-Dehydro-3-deoxy-D-arabino-heptonate 7-phosphate + phosphate in the cytoplasm. 3-deoxy-D-arabino-heptulosonate 7-phosphate synthetase (EC 4.1.2.15), encoded by H264_RS0106320 and unknown genes. MetaNetX MNXR1486.
- 2-Dehydro-3-deoxy-D-arabino-heptonate 7-phosphate => 3-Dehydroquinate + phosphate in the cytoplasm. 3-dehydroquinate synthase (EC 4.2.3.4), encoded by WP_024113127.1 or H264_RS0101470. MetaNetX MNXR1594.
- 3-Dehydroquinate => 3-Dehydroshikimate + H2O in the cytoplasm. 3-dehydroquinate dehydratase, irreversible (EC 4.2.1.10), encoded by H264_RS0102075 or aroQ [WP_000699289.1]. MetaNetX MNXR55233.
- 3-Dehydroshikimate + H+ + NADPH <=> NADP+ + Shikimate in the cytoplasm. shikimate dehydrogenase (EC 1.1.1.25), encoded by H264_RS0101030 or WP_024113059.1. MetaNetX MNXR55917.
- ATP + Shikimate => ADP + H+ + Shikimate 5-phosphate in the cytoplasm. shikimate kinase (EC 2.7.1.71), encoded by 1287061.3.1203_1.peg. MetaNetX MNXR4842.
- Phosphoenolpyruvate + Shikimate 5-phosphate <=> 5-O-(1-Carboxyvinyl)-3-phosphoshikimate + phosphate in the cytoplasm. 3-phosphoshikimate 1-carboxyvinyltransferase (EC 2.5.1.19), encoded by 1287061.3.1457_6.peg. MetaNetX MNXR4464.
- 5-O-(1-Carboxyvinyl)-3-phosphoshikimate => chorismate + phosphate in the cytoplasm. chorismate synthase (EC 4.2.3.5), encoded by 1287061.3.500_9.peg. MetaNetX MNXR1160.
- chorismate => Prephenate in the cytoplasm. chorismate mutase (EC 5.4.99.5), encoded by 1287061.3.302_10.peg. MetaNetX MNXR1159.
- L-Arogenate + Oxaloacetate <=> L-aspartate + Prephenate in the cytoplasm. L-arogenate:2-oxoglutarate aminotransferase (EC 2.6.1.57), encoded by 1287061.3.508_21.peg. MetaNetX MNXR8691.
- 2-Oxoglutarate + L-phenylalanine <=> L-glutamate + keto-phenylpyruvate in the cytoplasm. Phenylalanine Transaminase (EC 2.6.1.1, 2.6.1.42, 2.6.1.5, 2.6.1.57, 2.6.1.58, 2.6.1.9), encoded by 1287061.3.508_21.peg. Rhea 25155; KEGG R00694; MetaNetX MNXR102631.

Genes: 1287061.3.302_10.peg, 1287061.3.500_9.peg, H264_RS0106320, WP_024113127.1, H264_RS0101470, H264_RS0102075, aroQ, 1287061.3.508_21.peg, 1287061.3.1457_6.peg, H264_RS0101030, WP_024113059.1, 1287061.3.1203_1.peg

Subsystem: Phenylalanine metabolism